One subsystem of The Consensus Genome-Scale Metabolic Model of Kluyveromyces marxianus (LabFisUFV/KmarxianusEthanol), a genome-scale metabolic model of Kluyveromyces marxianus: 3 reactions and 22 genes.

- ADP [mitochondrion] + 3 H+ [cytoplasm] + phosphate [mitochondrion] => ATP [mitochondrion] + 3 H+ [mitochondrion] + H2O [mitochondrion]. ADP[m]+3 H+[c]+phosphate[m]=>ATP[m]+3 H+[m]+H2O[m], encoded by COBRAProtein112 or COBRAProtein526 or COBRAProtein552 or COBRAProtein553 or COBRAProtein641 or COBRAProtein874 or COBRAProtein960 or COBRAProtein961 or COBRAProtein963 or COBRAProtein964.
- 4 ferrocytochrome c [mitochondrion] + 6 H+ [mitochondrion] + oxygen [mitochondrion] => 4 ferricytochrome c [mitochondrion] + 6 H+ [cytoplasm] + 2 H2O [mitochondrion]. 4 ferrocytochrome c[m]+6 H+[m]+oxygen[m]=>4 ferricytochrome c[m]+6 H+[c]+2 H2O[m], encoded by COBRAProtein183 or COBRAProtein185 or COBRAProtein186 or COBRAProtein187 or COBRAProtein188 or COBRAProtein189 or COBRAProtein190 or COBRAProtein518 or COBRAProtein531 or COBRAProtein552 or COBRAProtein830.
- 2 ferricytochrome c [mitochondrion] + 1.5 H+ [mitochondrion] + ubiquinol-6 [mitochondrion] => 2 ferrocytochrome c [mitochondrion] + 1.5 H+ [cytoplasm] + ubiquinone-6 [mitochondrion]. 2 ferricytochrome c[m]+1.5 H+[m]+ubiquinol-6[m]=>2 ferrocytochrome c[m]+1.5 H+[c]+ubiquinone-6[m], encoded by COBRAProtein175 or COBRAProtein211.

Subsystem: Oxidative phosphorylation